# Pyrimidine metabolism - Thermosynechococcus sp. TA-1
KEGG pathway they00240
Organism: Thermosynechococcus sp. TA-1 (Prokaryotes > Bacteria > Cyanobacteriota > Thermosynechococcus)
Projected from a reference pathway through KEGG orthologs, so not all of it need apply to this organism.
Only part of this genome's gene assignments is listed here.
Class: Metabolism > Nucleotide metabolism

## Reactions
* L-Glutamine => Carbamoyl phosphate. 2 ATP + L-Glutamine + HCO3- + H2O <=> 2 ADP + Orthophosphate + L-Glutamate + Carbamoyl phosphate (R00575, EC 6.3.5.5). Catalysed by carbamoyl-phosphate synthase large subunit: carB (JW907_10955); carbamoyl-phosphate synthase small subunit: carA (JW907_01120).
* Orotidine 5'-phosphate => UMP. Orotidine 5'-phosphate <=> UMP + CO2 (R00965, EC 4.1.1.23). Catalysed by orotidine-5'-phosphate decarboxylase: pyrF (JW907_10590).
* dUDP <=> dUTP. ATP + dUDP <=> ADP + dUTP (R02331, EC 2.7.4.6). Catalysed by nucleoside-diphosphate kinase: ndk (JW907_12465).
* dTMP => dTDP. ATP + dTMP <=> ADP + dTDP (R02094, EC 2.7.4.9). Catalysed by dTMP kinase: tmk (JW907_09230).
* dTDP <=> dTTP. ATP + dTDP <=> ADP + dTTP (R02093, EC 2.7.4.6). Catalysed by nucleoside-diphosphate kinase: ndk.
* UDP <=> UTP. ATP + UDP <=> ADP + UTP (R00156, EC 2.7.4.6). Catalysed by nucleoside-diphosphate kinase: ndk.
* CTP <=> CDP. ATP + CDP <=> ADP + CTP (R00570, EC 2.7.4.6). Catalysed by nucleoside-diphosphate kinase: ndk.
* Uracil => UMP. UMP + Diphosphate <=> Uracil + 5-Phospho-alpha-D-ribose 1-diphosphate (R00966, EC 2.4.2.9). Catalysed by uracil phosphoribosyltransferase: upp (JW907_11425); pyrimidine operon attenuation protein / uracil phosphoribosyltransferase: pyrR (JW907_09045).
* UMP => Uridine. UMP + H2O <=> Uridine + Orthophosphate (R00963, EC 3.1.3.5). Catalysed by 5'/3'-nucleotidase: surE (JW907_11525).
* dUMP => dUDP. ATP + dUMP <=> ADP + dUDP (R02098, EC 2.7.4.9). Catalysed by dTMP kinase: tmk.
* dUMP => Deoxyuridine. dUMP + H2O <=> Deoxyuridine + Orthophosphate (R02102, EC 3.1.3.5). Catalysed by 5'/3'-nucleotidase: surE.
* dTMP => Thymidine. dTMP + H2O <=> Thymidine + Orthophosphate (R01569, EC 3.1.3.5). Catalysed by 5'/3'-nucleotidase: surE.
* dTTP => dTMP. dTTP + H2O <=> dTMP + Diphosphate (R11323, EC 3.6.1.-). Catalysed by nucleoside triphosphate pyrophosphatase: maf (JW907_02975).
* UTP => UMP. UTP + H2O <=> UMP + Diphosphate (R00662, EC 3.6.1.-). Catalysed by nucleoside triphosphate pyrophosphatase: maf.
* UTP => dUTP. dUTP + Thioredoxin disulfide + H2O <=> UTP + Thioredoxin (R02023, EC 1.17.4.2). Catalysed by ribonucleotide reductase, class II: nrdJ (JW907_03135).
* CTP => CMP. CTP + H2O <=> CMP + Diphosphate (R00515, EC 3.6.1.-). Catalysed by nucleoside triphosphate pyrophosphatase: maf.
* CMP => Cytidine. CMP + H2O <=> Cytidine + Orthophosphate (R00511, EC 3.1.3.5). Catalysed by 5'/3'-nucleotidase: surE.
* dCDP <=> dCTP. ATP + dCDP <=> ADP + dCTP (R02326, EC 2.7.4.6). Catalysed by nucleoside-diphosphate kinase: ndk.
* dCMP => Deoxycytidine. dCMP + H2O <=> Deoxycytidine + Orthophosphate (R01664, EC 3.1.3.5). Catalysed by 5'/3'-nucleotidase: surE.
* 2'-Deoxy-5-hydroxymethylcytidine-5'-diphosphate => 2'-Deoxy-5-hydroxymethylcytidine-5'-triphosphate. 2'-Deoxy-5-hydroxymethylcytidine-5'-diphosphate + ATP <=> 2'-Deoxy-5-hydroxymethylcytidine-5'-triphosphate + ADP (R00139, EC 2.7.4.6). Catalysed by nucleoside-diphosphate kinase: ndk.
* CTP => dCTP. dCTP + Thioredoxin disulfide + H2O <=> CTP + Thioredoxin (R02022, EC 1.17.4.2). Catalysed by ribonucleotide reductase, class II: nrdJ.
* 3'-UMP => Uridine. 3'-UMP + H2O <=> Uridine + Orthophosphate (R01877, EC 3.1.3.6). Catalysed by 5'/3'-nucleotidase: surE.
* 3'-CMP => Cytidine. 3'-CMP + H2O <=> Cytidine + Orthophosphate (R02370, EC 3.1.3.6). Catalysed by 5'/3'-nucleotidase: surE.
